One subsystem of AGORA2 Streptococcus agalactiae PR06, a genome-scale metabolic model of Streptococcus agalactiae PR06, version 2.01: 10 reactions.

1. Cobinamide adenyltransferase, EC 2.5.1.17
   ATP + Cobinamide + H+ <-> Adenosyl cobinamide + triphosphate(5-)  (cytosol)

2. Adenosyl cobinamide kinase, EC 2.7.1.156
   Adenosyl cobinamide + ATP -> Adenosyl cobinamide phosphate + ADP + H+  (cytosol)

3. Adenosyl cobinamide phosphate guanyltransferase, EC 2.7.1.156
   Adenosyl cobinamide phosphate + GTP + H+ -> Adenosine-GDP-cobinamide + Diphosphate  (cytosol)

4. Adenosylcobalamin 5-phosphate synthase, EC 3.1.3.73
   Adenosine-GDP-cobinamide + N1-(alpha-D-ribosyl)-5,6-dimethylbenzimidazole -> Adenosylcobalamin + GMP + H+  (cytosol)

5. Oxygen Independent coproporphyrinogen-III oxidase, EC 1.3.99.22
   2 S-Adenosyl-L-methionine + Coproporphyrinogen III -> 2 CO2 + 2 5-Deoxyadenosine + 2 L-methionine + Protoporphyrinogen IX  (cytosol)

6. protoporphyrinogen oxidase (anaerobic), EC 1.3.3.4
   3 Fumarate + Protoporphyrinogen IX -> Protoporphyrin + 3 Succinate  (cytosol)

7. alpha-ribazole 5-phosphate phosphatase, EC 3.1.3.-
   N1-(5-Phospho-alpha-D-ribosyl)-5,6-dimethylbenzimidazole + H2O -> phosphate + N1-(alpha-D-ribosyl)-5,6-dimethylbenzimidazole  (cytosol)

8. uroporphyrinogen methyltransferase, EC 2.1.1.107
   2 S-Adenosyl-L-methionine + Uroporphyrinogen III -> 2 S-Adenosyl-L-homocysteine + dihydrosirohydrochlorin + H+  (cytosol)

9. sirohydrochlorin dehydrogenase (NAD), EC 1.3.1.76, 2.1.1.107
   dihydrosirohydrochlorin + NAD+ -> H+ + NADH + sirohydrochlorin  (cytosol)

10. sirohydrochlorin ferrochelatase, EC 2.1.1.107, 1.3.1.76, 4.99.1.4
   Fe2+ + sirohydrochlorin -> 3 H+ + Siroheme  (cytosol)

Subsystem: Vitamin B12 metabolism